Cardiolipin Biosynthesis CL(18:4(6Z,9Z,12Z,15Z)/14:0/18:2(9Z,12Z)/20:2(11Z,14Z)) (SMP0218928)

Organism: Homo sapiens
Category: Metabolite Pathway / Metabolic

Description
Cardiolipin (CL) is an important component of the inner mitochondrial membrane where it constitutes about 20% of the total lipid composition. It is essential for the optimal function of numerous enzymes that are involved in mitochondrial energy metabolism (Wikipedia). Cardiolipin biosynthesis occurs mainly in the mitochondria, but there also exists an alternative synthesis route for CDP-diacylglycerol that takes place in the endoplasmic reticulum. This second route may supplement this pathway. All membrane-localized enzymes are coloured dark green in the image. First, dihydroxyacetone phosphate (or glycerone phosphate) from glycolysis is used by the cytosolic enzyme glycerol-3-phosphate dehydrogenase [NAD(+)] to synthesize sn-glycerol 3-phosphate. Second, the mitochondrial outer membrane enzyme glycerol-3-phosphate acyltransferase esterifies an acyl-group to the sn-1 position of sn-glycerol 3-phosphate to form 1-acyl-sn-glycerol 3-phosphate (lysophosphatidic acid or LPA). Third, the enzyme 1-acyl-sn-glycerol-3-phosphate acyltransferase converts LPA into phosphatidic acid (PA or 1,2-diacyl-sn-glycerol 3-phosphate) by esterifying an acyl-group to the sn-2 position of the glycerol backbone. PA is then transferred to the inner mitochondrial membrane to continue cardiolipin synthesis. Fourth, magnesium-dependent phosphatidate cytidylyltransferase catalyzes the conversion of PA into CDP-diacylglycerol. Fifth, CDP-diacylglycerol--glycerol-3-phosphate 3-phosphatidyltransferase synthesizes phosphatidylglycerophosphate (PGP). Sixth, phosphatidylglycerophosphatase and protein-tyrosine phosphatase dephosphorylates PGP to form phosphatidylglycerol (PG). Last, cardiolipin synthase catalyzes the synthesis of cardiolipin by transferring a phosphatidyl group from a second CDP-diacylglycerol to PG. It requires a divalent metal cation cofactor.

References
PMID 16678169, PMID 21173190, PMID 22409430, PMID 18238778, PMID 16460752, PMID 24549054, PMID 7772607, PMID 14702039, PMID 17974005